AGORA2 Escherichia coli KTE3: Vitamin B2 metabolism
Organism: Escherichia coli KTE3
16 reactions and 24 genes.

reaction | equation | compartment | EC | gene rule | PMID
DB4PS: 3,4-Dihydroxy-2-butanone-4-phosphate synthase | D-ribulose 5-phosphate(2-) -> 3,4-dihydroxy-2-butanone 4-phosphate + Formate + H+ | cytosol | 4.1.99.12 | 1169316.3.3996_6.peg | -
RBFSa: riboflavin synthase | 4-(1-D-Ribitylamino)-5-aminouracil + 3,4-dihydroxy-2-butanone 4-phosphate -> 6,7-Dimethyl-8-(1-D-ribityl)lumazine + 2 H2O + phosphate | cytosol | 2.5.1.9 | 1169316.3.1140_8.peg | -
RBFSb: riboflavin synthase | 2 6,7-Dimethyl-8-(1-D-ribityl)lumazine -> 4-(1-D-Ribitylamino)-5-aminouracil + Riboflavin | cytosol | 2.5.1.9 | 1169316.3.2432_10.peg | -
RBF5PT: CTP:riboflavin 5-phosphotransferase | CTP + Riboflavin <-> CDP + FMN + H+ | cytosol | - | WP_001298324.1 | -
ACP1_FMN_: Acid Phosphatase (FMN) | FMN + H2O -> phosphate + Riboflavin | cytosol | 3.1.3.2 | WP_000114251.1 | -
RBFK: Riboflavin Kinase | ATP + Riboflavin -> ADP + FMN + H+ | cytosol | 2.7.1.26 | 1169316.3.744_19_17.peg | -
FMNAT: FMN Adenylyltransferase | ATP + FMN + H+ -> FAD + Diphosphate | cytosol | 2.7.7.2 | 1169316.3.744_19_17.peg | -
FMNRx: FMN reductase | FMN + H+ + NADH -> Reduced FMN + NAD+ | cytosol | 1.5.1.29 | WAU_RS16120 or WP_001028100.1 or WP_001179442.1 | -
DHPPDA2: diaminohydroxyphosphoribosylaminopryrimidine deaminase (25drapp) | 2,5-Diamino-6-(ribosylamino)-4-(3H)-pyrimidinone 5-phosphate + H2O + H+ -> 5-Amino-6-(5-phosphoribosylamino)uracil + Ammonium | cytosol | 3.5.4.26 | 1169316.3.1139_2_5.peg | -
APRAUR: 5-amino-6-(5-phosphoribosylamino)uracil reductase | 5-Amino-6-(5-phosphoribosylamino)uracil + H+ + NADPH -> 5-Amino-6-(5-phosphoribitylamino)uracil + NADP+ | cytosol | 1.1.1.193 | 1169316.3.1139_2_5.peg | -
PMDPHT: pyrimidine phosphatase | 5-Amino-6-(5-phosphoribitylamino)uracil + H2O -> 4-(1-D-Ribitylamino)-5-aminouracil + phosphate | cytosol | 3.1.3.- | WP_001513821.1 | -
FERO: Ferroxidase | 4 Fe2+ + 4 H+ + O2 -> 4 Fe3+ + 2 H2O | cytosol | 1.16.3.1 | WAU_RS16965 | -
GTPCII: GTP cyclohydrolase II | GTP + 3 H2O -> 2,5-Diamino-6-hydroxy-4-(5-phosphoribosylamino)-pyrimidine + Formate + 2 H+ + Diphosphate | cytosol | 3.5.4.25 | 1169316.3.2133.peg | -
DHPPDA: diaminohydroxyphosphoribosylaminopyrimidine deaminase | 2,5-Diamino-6-hydroxy-4-(5-phosphoribosylamino)-pyrimidine + H2O + H+ -> 5-Amino-6-(5-phosphoribosylamino)uracil + Ammonium | cytosol | 3.5.4.26 | (WAU_RS18655 and WAU_RS18655) or (WP_001296347.1 or WAU_RS06730) | -
GTPDPK: GTP diphosphokinase | ATP + GTP -> AMP + Guanosine 3-diphosphate 5-triphosphate + H+ | cytosol | 2.7.6.5 | WAU_RS07275 or WAU_RS02335 or WP_000226815.1 | -
NTD5_a: 5-Nucleotidase (dTMP) | H2O + NMN -> phosphate + N-Ribosylnicotinamide | cytosol | 3.1.3.35, 3.1.3.5, 3.1.3.89 | (WAU_RS00835 or WAU_RS00825 or WAU_RS18330 or WAU_RS00840) or WAU_RS23100 | -

Genes: WP_000114251.1, 1169316.3.1139_2_5.peg, 1169316.3.3996_6.peg, WAU_RS18655, WP_001296347.1, WAU_RS06730, WAU_RS16965, 1169316.3.744_19_17.peg, WAU_RS16120, WP_001028100.1, WP_001179442.1, 1169316.3.2133.peg, WAU_RS07275, WAU_RS02335, WP_000226815.1, WAU_RS00835, WAU_RS00825, WAU_RS18330, WAU_RS00840, WAU_RS23100, WP_001513821.1, WP_001298324.1, 1169316.3.1140_8.peg, 1169316.3.2432_10.peg